Path2Models BMID000000140570: Glycine, serine and threonine metabolism
Organism: Sphingobium japonicum (strain NBRC 101211 / UT26S)
33 reactions and 53 genes.
The model assigns no subsystems; reactions are grouped by the KEGG pathway of their KEGG reaction, so a group may be only a fragment of its pathway. Arrows are two-way because the pipeline did not curate directions.

- ATP + L-aspartate(1-) <=> 4-phosphonato-L-aspartic acid(2-) + ADP in the intracellular. ATP:L-aspartate 4-phosphotransferase (EC 2.7.2.4), encoded by SJA_C1_24820 or MetaCyc_GHEL_2529_MONOMER.
- H(+) + 4-phosphonato-L-aspartic acid(2-) + NADPH <=> L-aspartate 4-semialdehyde + NADP(+) + phosphate in the intracellular. L-Aspartate-4-semialdehyde:NADP+ oxidoreductase (phosphorylating) (EC 1.2.1.11), encoded by SJA_C1_16900 or MetaCyc_GHEL_1716_MONOMER.
- H(+) + NADH(2-) + L-aspartate 4-semialdehyde <=> L-homoserine zwitterion + NAD(+) in the intracellular. L-Homoserine:NAD+ oxidoreductase (EC 1.1.1.3), encoded by SJA_C1_07280.
- H(+) + O-phosphonato-L-homoserine(2-) + ADP <=> ATP + L-homoserine zwitterion in the intracellular. ATP:L-homoserine O-phosphotransferase (EC 2.7.1.39), encoded by SJA_C1_28180 or MetaCyc_GHEL_2869_MONOMER.
- H(+) + L-aspartate 4-semialdehyde + NADPH <=> L-homoserine zwitterion + NADP(+) in the intracellular. L-homoserine:NADP+ oxidoreductase (EC 1.1.1.3), encoded by SJA_C1_07280 or MetaCyc_GHEL_741_MONOMER.
- H(+) + betaine aldehyde + NADPH <=> NADP(+) + choline in the intracellular. R08558 (EC 1.1.1.-, 1.1.1.1), encoded by SJA_C1_23740.
- choline + an oxidized electron acceptor <=> AH2 + betaine aldehyde in the intracellular. choline:acceptor 1-oxidoreductase (EC 1.1.99.1), encoded by SJA_C1_23740 or MetaCyc_GHEL_2419_MONOMER.
- H(+) + NADH(2-) + betaine aldehyde <=> NAD(+) + choline in the intracellular. R08557 (EC 1.1.1.-, 1.1.1.1, 1.1.99.1), encoded by SJA_C1_23740.
- H(+) + NADH(2-) + 3-phospho-hydroxypyruvate <=> 3-phospho-D-glycerate + NAD(+) in the intracellular. 3-Phospho-D-glycerate:NAD+ 2-oxidoreductase (EC 1.1.1.95), encoded by SJA_C1_01840 or MetaCyc_GHEL_191_MONOMER.
- 3-phospho-D-glycerate <=> 2-phospho-D-glycerate in the intracellular. 2-Phospho-D-glycerate 2,3-phosphomutase (EC 5.4.2.1, 5.4.2.4), encoded by SJA_C1_22960 or SJA_C1_31290 or MetaCyc_GHEL_4419_MONOMER or MetaCyc_GHEL_4213_MONOMER or MetaCyc_GHEL_3929_MONOMER or MetaCyc_GHEL_1131_MONOMER or MetaCyc_GHEL_2339_MONOMER or MetaCyc_GHEL_3182_MONOMER.
- H(+) + 3-phospho-D-glycerate + ADP <=> D-glycerate + ATP in the intracellular. ATP:(R)-glycerate 3-phosphotransferase (EC 2.7.1.31), encoded by SJA_C1_28990.
- H(+) + NADH(2-) + 3-hydroxypyruvate <=> D-glycerate + NAD(+) in the intracellular. D-Glycerate:NAD+ 2-oxidoreductase (EC 1.1.1.26, 1.1.1.29, 1.1.1.79, 1.1.1.81), encoded by SJA_C1_23240.
- H(+) + 3-hydroxypyruvate + NADPH <=> D-glycerate + NADP(+) in the intracellular. D-Glycerate:NADP+ 2-oxidoreductase (EC 1.1.1.79, 1.1.1.81, 1.1.1.92), encoded by SJA_C1_23240.
- H(+) + NADH(2-) + lipoylprotein <=> dihydrolipoylprotein + NAD(+) in the intracellular. dihydrolipoylprotein:NAD+ oxidoreductase (EC 1.8.1.4), encoded by SJA_C1_20620 or SJA_C1_24290.
- NH4(+) + dihydrolipoylprotein + (6R)-5,10-methylenetetrahydrofolate <=> (6S)-5,6,7,8-tetrahydrofolate + S(8)-aminomethyldihydrolipoylprotein in the intracellular. S-aminomethyldihydrolipoylprotein:(6S)-tetrahydrofolate aminomethyltransferase (ammonia-forming) (EC 2.1.2.10), encoded by SJA_C1_27820 or SJA_C1_21790.
- CO(2) + S(8)-aminomethyldihydrolipoylprotein <=> glycine + lipoylprotein in the intracellular. glycine:lipoylprotein oxidoreductase (decarboxylating and acceptor-aminomethylating) (EC 1.4.4.2), encoded by SJA_C1_27790 or SJA_C1_27800.
- glycine + acetaldehyde <=> L-allothreonine zwitterion in the intracellular. L-Allothreonine acetaldehyde-lyase (EC 4.1.2.48, 4.1.2.49, 4.1.2.5), encoded by SJA_C1_33880.
- (6R)-5,10-methylenetetrahydrofolate + H2O + glycine <=> L-serine + (6S)-5,6,7,8-tetrahydrofolate in the intracellular. 5,10-Methylenetetrahydrofolate:glycine hydroxymethyltransferase (EC 2.1.2.1), encoded by SJA_C1_21790 or SJA_C1_27820 or MetaCyc_GHEL_2220_MONOMER.
- H2O + O-phospho-L-serine <=> L-serine + phosphate in the intracellular. O-phospho-L-serine phosphohydrolase (EC 3.1.3.2, 3.1.3.26, 3.1.3.3, 3.1.3.8), encoded by SJA_C1_14660 or MetaCyc_GHEL_20_MONOMER or MetaCyc_GHEL_1488_MONOMER.
- NH4(+) + pyruvate <=> L-serine in the intracellular. L-serine ammonia-lyase (EC 4.2.1.13, 4.3.1.15, 4.3.1.17, 4.3.1.19), encoded by SJA_C1_12800 or SJA_C1_15200 or MetaCyc_GHEL_1297_MONOMER.
- H(+) + CMP + 3-sn-phosphatidyl-L-serine <=> a CDP-diacylglycerol + L-serine in the intracellular. CDP-diacylglycerol:L-serine 3-phosphatidyltransferase (EC 2.7.8.8), encoded by SJA_C1_24180 or MetaCyc_GHEL_2464_MONOMER.
- H2O + D-glyceraldehyde 3-phosphate + L-tryptophan zwitterion <=> L-serine + (1S,2R)-1-C-(indol-3-yl)glycerol 3-phosphate(2-) in the intracellular. L-serine hydro-lyase [adding 1-C-(indol-3-yl)glycerol 3-phosphate; L-tryptophan and glyceraldehyde-3-phosphate-forming] (EC 4.2.1.20), encoded by SJA_C1_21360 or SJA_C1_21370 or MetaCyc_GHEL_2172_MONOMER or MetaCyc_GHEL_2173_MONOMER.
- L-serine + glyoxylate <=> glycine + 3-hydroxypyruvate in the intracellular. L-Serine:glyoxylate aminotransferase (EC 2.6.1.45), encoded by SJA_C1_21790.
- glycine + acetaldehyde <=> L-threonine zwitterion in the intracellular. L-threonine acetaldehyde-lyase (glycine-forming) (EC 4.1.2.48, 4.1.2.5), encoded by SJA_C1_33880 or MetaCyc_GHEL_3444_MONOMER.
- NH4(+) + 2-oxobutanoate <=> L-threonine zwitterion in the intracellular. L-threonine ammonia-lyase (2-oxobutanoate-forming) (EC 4.3.1.19), encoded by SJA_C1_15200 or MetaCyc_GHEL_1543_MONOMER.
- O-phosphonato-L-homoserine(2-) + H2O <=> L-threonine zwitterion + phosphate in the intracellular. O-phospho-L-homoserine phosphate-lyase (adding water;L-threonine-forming) (EC 4.2.3.1, 4.2.99.2), encoded by SJA_C1_06770 or MetaCyc_GHEL_689_MONOMER.
- 2 H(+) + NADH(2-) + L-2-amino-3-oxobutanoate <=> L-threonine zwitterion + NAD(+) in the intracellular. L-threonine:NAD+ oxidoreductase (EC 1.1.1.103), no gene assigned.
- H2O + betaine aldehyde + NAD(+) <=> 2 H(+) + NADH(2-) + betaine in the intracellular. p-cumic alcohol:NAD+ oxidoreductase (EC 1.2.1.3, 1.2.1.8), encoded by MetaCyc_GHEL_4097_MONOMER.
- homocysteine zwitterion + betaine <=> N,N-dimethylglycine zwitterion + L-methionine zwitterion in the intracellular. Trimethylaminoacetate:L-homosysteine S-methyltransferase (EC 2.1.1.5), encoded by SJA_C1_29140 or SJA_C1_29150.
- H(+) + glycine + succinyl-CoA(5-) <=> CoA + CO(2) + 5-aminolevulinate in the intracellular. succinyl-CoA:glycine C-succinyltransferase (decarboxylating) (EC 2.3.1.37), encoded by SJA_C1_17200.
- H2O + sarcosine + dioxygen <=> hydrogen peroxide + glycine + formaldehyde in the intracellular. sarcosine:oxygen oxidoreductase (demethylating) (EC 1.5.3.1), no gene assigned.
- 2-oxoglutarate + O-phospho-L-serine <=> 3-phospho-hydroxypyruvate + L-glutamate in the intracellular. 3-Phosphoserine:2-oxoglutarate aminotransferase (EC 2.6.1.52), encoded by SJA_C1_01850 or MetaCyc_GHEL_192_MONOMER.
- NH4(+) + hydrogen peroxide + methylglyoxal <=> ammonioacetone + H2O + dioxygen in the intracellular. aminoacetone:oxygen oxidoreductase(deaminating) (EC 1.4.3.21, 1.4.3.4), encoded by SJA_C2_01830.